Glyoxylate Metabolism in an organism or community that the file does not name
Subsystem of SRR9206143.asm1 (Gibbons-Lab/2021_microbiome_course_data), a genome-scale metabolic model of an organism or community that the file does not name. It holds 5 reactions and 3 genes.
The model file names no subsystems; reactions are grouped by the subsystem or pathway that their identifiers have in BiGG, VMH, KEGG or MetaCyc, so a group may be only a fragment of its pathway.

1. Dehydroglycine Hydratase
   Dehydroglycine + H2O + H+ → Glyoxylate + Ammonium  (cytosol)
   Genes: none (spontaneous)

2. Glyoxalate carboligase, EC 4.1.1.47
   2 Glyoxylate + H+ → 2-Hydroxy-3-oxopropanoate + CO2  (cytosol)
   Genes: k141_119_289

3. Glycolate dehydrogenase (NAD), EC 1.1.1.26, 1.1.1.29, 1.1.1.79
   Glyoxylate + H+ + NADH → Glycolate + NAD+  (cytosol)
   Genes: k141_76_70

4. Glycolate dehydrogenase (NADP), EC 1.1.1.79
   Glyoxylate + H+ + NADPH → Glycolate + NADP+  (cytosol)
   Genes: k141_76_70

5. Glycerate kinase, EC 2.7.1.31
   ATP + (R)-Glycerate → 3-Phospho-D-glycerate + ADP + H+  (cytosol)
   Genes: k141_53_57